Path2Models BMID000000142343: Biotin metabolism
Organism: Streptococcus pneumoniae SPN034183
8 reactions and 5 genes.
The model assigns no subsystems; reactions are grouped by the KEGG pathway of their KEGG reaction, so a group may be only a fragment of its pathway. Arrows are two-way because the pipeline did not curate directions.

1. Biotinyl-5'-AMP:apo-[carboxylase] ligase (AMP-forming) (MNXR48741_i), EC 6.3.4.10, 6.3.4.11, 6.3.4.15, 6.3.4.9
   H(+) + AMP + Holo-[carboxylase] <=> biotinyl-5'-AMP + Apo-[carboxylase]  (intracellular)
   Genes: SPN034183_16740
   KEGG R05145

2. biotin:CoA ligase (AMP-forming) (MNXR934_i), EC 6.2.1.11, 6.3.4.10, 6.3.4.11, 6.3.4.15, 6.3.4.9
   H(+) + ATP + biotin <=> diphosphate(3-) + biotinyl-5'-AMP  (intracellular)
   Genes: SPN034183_16740
   KEGG R01074

3. 3-hydroxyglutaryl-[acp]-methyl-ester:NADP+ oxidoreductase (MNXR61368_i), EC 1.1.1.100
   H(+) + NADPH + 3-Ketoglutaryl-[acp] methyl ester <=> NADP(+) + 3-Hydroxyglutaryl-[acp] methyl ester  (intracellular)
   Genes: SPN034183_04130 or SPN034183_07190
   KEGG R10116

4. 3-hydroxyglutaryl-[acp]-methyl-ester hydro-lyase (MNXR61369_i), EC 4.2.1.59
   H2O + Enoylglutaryl-[acp] methyl ester <=> 3-Hydroxyglutaryl-[acp] methyl ester  (intracellular)
   Genes: SPN034183_04160
   KEGG R10117

5. 3-hydroxypimeloyl-[acp]-methyl-ester:NADP+ oxidoreductase (MNXR61372_i), EC 1.1.1.100
   H(+) + NADPH + 3-Ketopimeloyl-[acp] methyl ester <=> NADP(+) + 3-Hydroxypimeloyl-[acp] methyl ester  (intracellular)
   Genes: SPN034183_04130 or SPN034183_07190
   KEGG R10120

6. 3-hydroxypimeloyl-[acp]-methyl-ester hydro-lyase (MNXR61373_i), EC 4.2.1.59
   H2O + Enoylpimeloyl-[acp] methyl ester <=> 3-Hydroxypimeloyl-[acp] methyl ester  (intracellular)
   Genes: SPN034183_04160
   KEGG R10121

7. glutaryl-[acp]-methyl-ester:malonyl-[acyl-carrier protein] C-acyltransferase (decarboxylating) (MNXR61371_i), EC 2.3.1.179, 2.3.1.41
   CO(2) + holo-[acyl-carrier protein] + 3-Ketopimeloyl-[acp] methyl ester <=> carboxyacetyl-[acyl-carrier protein] + Glutaryl-[acp] methyl ester  (intracellular)
   Genes: SPN034183_04140
   KEGG R10119

8. malonyl-[acyl-carrier protein]-methyl-ester:malonyl-[acyl-carrier protein] C-acyltransferase (MNXR61367_i), EC 2.3.1.179, 2.3.1.41
   CO(2) + holo-[acyl-carrier protein] + 3-Ketoglutaryl-[acp] methyl ester <=> carboxyacetyl-[acyl-carrier protein] + Malonyl-[acp] methyl ester  (intracellular)
   Genes: SPN034183_04140
   KEGG R10115

Genes: SPN034183_16740, SPN034183_04130, SPN034183_07190, SPN034183_04160, SPN034183_04140